leucine synthesis, valine synthesis in Arabidopsis thaliana
Subsystem of PlantCellRBA_with_BIGGid (RBAgroup/RBA-models), a genome-scale metabolic model of Arabidopsis thaliana. It holds 4 reactions and 3 genes.

1. AL synthase (ALS3_h), EC 2.2.1.6
   Pyruvate + 2-(alpha-Hydroxyethyl)thiamine diphosphate => ThPP, Thiamine pyrophosphate + 2-Acetolactate  (chloroplast)
   Genes: CSR1 [AT3G48560]

2. Ketol-acid reductoisomerase (KARI3_h), EC 1.1.1.86
   2-Acetolactate <=> 3-Hydroxy-3-methyl-2-oxobutanoic acid  (chloroplast)
   Genes: AT3G58610

3. Ketol-acid reductoisomerase (KARI4_h), EC 1.1.1.86
   H+, proton + NADPH + 3-Hydroxy-3-methyl-2-oxobutanoic acid => NADP+ + 2,3-Dihydroxy-3-methylbutanoate  (chloroplast)
   Genes: AT3G58610

4. DH-acid dehydratase (DHADA2_h), EC 4.2.1.9
   2,3-Dihydroxy-3-methylbutanoate => H2O, water + 3-Methyl-2-oxobutanoate  (chloroplast)
   Genes: AT3G23940